Pathway: Biosynthesis of cofactors - Torulaspora delbrueckii (part 1 of 2)
KEGG pathway tdl01240
Organism: Torulaspora delbrueckii (Eukaryotes > Fungi > Ascomycetes > Saccharomycetes)
The steps and any description are KEGG's general ones. This genome's genes are matched to them by orthology.
Class: Pathway map

## Riboflavin biosynthesis, fungi, GTP => riboflavin/FMN/FAD (module M00911, complete in this genome)
1) GTP => 2,5-Diamino-6-(5-phospho-D-ribosylamino)pyrimidin-4(3H)-one. GTP + 4 H2O <=> Formate + 2,5-Diamino-6-(5-phospho-D-ribosylamino)pyrimidin-4(3H)-one + 2 Orthophosphate (R00425, EC 3.5.4.25). Catalysed by GTP cyclohydrolase II: TDEL0F01980 (TDEL_0F01980).
2) 2,5-Diamino-6-(5-phospho-D-ribosylamino)pyrimidin-4(3H)-one => 2,5-Diamino-6-(5-phospho-D-ribitylamino)pyrimidin-4(3H)-one. 2,5-Diamino-6-(5-phospho-D-ribosylamino)pyrimidin-4(3H)-one + NADH + H+ <=> 2,5-Diamino-6-(5-phospho-D-ribitylamino)pyrimidin-4(3H)-one + NAD+ (R09375, EC 1.1.1.302). Catalysed by 2,5-diamino-6-(ribosylamino)-4(3H)-pyrimidinone 5'-phosphate reductase: TDEL0D05100 (TDEL_0D05100). Alternatively: 2,5-Diamino-6-(5-phospho-D-ribosylamino)pyrimidin-4(3H)-one + NADPH + H+ <=> 2,5-Diamino-6-(5-phospho-D-ribitylamino)pyrimidin-4(3H)-one + NADP+ (R09376, EC 1.1.1.302). Catalysed by 2,5-diamino-6-(ribosylamino)-4(3H)-pyrimidinone 5'-phosphate reductase: TDEL0D05100.
3) 2,5-Diamino-6-(5-phospho-D-ribitylamino)pyrimidin-4(3H)-one => 5-Amino-6-(5'-phospho-D-ribitylamino)uracil. 2,5-Diamino-6-(5-phospho-D-ribitylamino)pyrimidin-4(3H)-one + H2O <=> 5-Amino-6-(5'-phospho-D-ribitylamino)uracil + Ammonia (R09377). Catalysed by tRNA pseudouridine32 synthase / 2,5-diamino-6-(5-phospho-D-ribitylamino)-pyrimidin-4(3H)-one deaminase: TDEL0D04680 (TDEL_0D04680).
4) 5-Amino-6-(5'-phospho-D-ribitylamino)uracil => 5-Amino-6-(1-D-ribitylamino)uracil. Reaction R07280. No gene is listed for this step.
5) New starting compound: D-Ribulose 5-phosphate => L-3,4-Dihydroxybutan-2-one 4-phosphate. D-Ribulose 5-phosphate <=> L-3,4-Dihydroxybutan-2-one 4-phosphate + Formate (R07281, EC 4.1.99.12). Catalysed by 3,4-dihydroxy 2-butanone 4-phosphate synthase: TDEL0D05280 (TDEL_0D05280).
6) 5-Amino-6-(1-D-ribitylamino)uracil + L-3,4-Dihydroxybutan-2-one 4-phosphate => 6,7-Dimethyl-8-(D-ribityl)lumazine. 5-Amino-6-(1-D-ribitylamino)uracil + L-3,4-Dihydroxybutan-2-one 4-phosphate <=> 6,7-Dimethyl-8-(D-ribityl)lumazine + 2 H2O + Orthophosphate (R04457, EC 2.5.1.78). Catalysed by 6,7-dimethyl-8-ribityllumazine synthase: TDEL0A00260 (TDEL_0A00260).
7) 6,7-Dimethyl-8-(D-ribityl)lumazine => Riboflavin. 2 6,7-Dimethyl-8-(D-ribityl)lumazine <=> Riboflavin + 5-Amino-6-(1-D-ribitylamino)uracil (R00066, EC 2.5.1.9). Catalysed by riboflavin synthase: TDEL0H02660 (TDEL_0H02660).
8) Riboflavin => FMN. ATP + Riboflavin <=> ADP + FMN (R00549, EC 2.7.1.26). Catalysed by riboflavin kinase: TDEL0B01760 (TDEL_0B01760).
9) FMN => FAD. ATP + FMN <=> Diphosphate + FAD (R00161, EC 2.7.7.2). Catalysed by FAD synthetase: TDEL0D04770 (TDEL_0D04770).

## Heme biosynthesis, animals and fungi, glycine => heme (module M00868, complete in this genome)
1) Glycine => 5-Aminolevulinate. Succinyl-CoA + Glycine <=> 5-Aminolevulinate + CoA + CO2 (R00830, EC 2.3.1.37). Catalysed by 5-aminolevulinate synthase: TDEL0B01820 (TDEL_0B01820).
2) 5-Aminolevulinate => Porphobilinogen. 2 5-Aminolevulinate <=> Porphobilinogen + 2 H2O (R00036, EC 4.2.1.24). Catalysed by porphobilinogen synthase: TDEL0F02800 (TDEL_0F02800).
3) Porphobilinogen => Hydroxymethylbilane. 4 Porphobilinogen + H2O <=> Hydroxymethylbilane + 4 Ammonia (R00084, EC 2.5.1.61). Catalysed by hydroxymethylbilane synthase: TDEL0B01790 (TDEL_0B01790).
4) Hydroxymethylbilane => Uroporphyrinogen III. Hydroxymethylbilane <=> Uroporphyrinogen III + H2O (R03165, EC 4.2.1.75). Catalysed by uroporphyrinogen-III synthase: TDEL0B03750 (TDEL_0B03750).
5) Uroporphyrinogen III => Coproporphyrinogen III. Uroporphyrinogen III <=> Coproporphyrinogen III + 4 CO2 (R03197, EC 4.1.1.37). Catalysed by uroporphyrinogen decarboxylase: TDEL0D03320 (TDEL_0D03320).
6) Coproporphyrinogen III => Protoporphyrinogen IX. Coproporphyrinogen III + Oxygen <=> Protoporphyrinogen IX + 2 CO2 + 2 H2O (R03220, EC 1.3.3.3). Catalysed by coproporphyrinogen III oxidase: TDEL0D03420 (TDEL_0D03420).
7) Protoporphyrinogen IX => Protoporphyrin. Protoporphyrinogen IX + 3 Oxygen <=> Protoporphyrin + 3 Hydrogen peroxide (R03222, EC 1.3.3.4). Catalysed by protoporphyrinogen/coproporphyrinogen III oxidase: TDEL0H02810 (TDEL_0H02810).
8) Protoporphyrin => Heme. Protoporphyrin + Fe2+ <=> Heme + 2 H+ (R00310, EC 4.98.1.1). Catalysed by protoporphyrin/coproporphyrin ferrochelatase: TDEL0G04040 (TDEL_0G04040).

## NAD biosynthesis, tryptophan => quinolinate => NAD (module M00912, complete in this genome)
1) L-Tryptophan => L-Formylkynurenine. L-Tryptophan + Oxygen <=> L-Formylkynurenine (R00678, EC 1.13.11.52). Catalysed by indoleamine 2,3-dioxygenase: TDEL0C03080 (TDEL_0C03080).
2) L-Formylkynurenine => L-Kynurenine. L-Formylkynurenine + H2O <=> Formate + L-Kynurenine (R01959, EC 3.5.1.9). Catalysed by kynurenine formamidase: TDEL0A03980 (TDEL_0A03980).
3) L-Kynurenine => 3-Hydroxy-L-kynurenine. L-Kynurenine + Oxygen + NADPH + H+ <=> 3-Hydroxy-L-kynurenine + NADP+ + H2O (R01960, EC 1.14.13.9). Catalysed by kynurenine 3-monooxygenase: TDEL0C02920 (TDEL_0C02920).
4) 3-Hydroxy-L-kynurenine => 3-Hydroxyanthranilate. 3-Hydroxy-L-kynurenine + H2O <=> 3-Hydroxyanthranilate + L-Alanine (R02668, EC 3.7.1.3). Catalysed by kynureninase: TDEL0F05410 (TDEL_0F05410).
5) 3-Hydroxyanthranilate => 2-Amino-3-carboxymuconate semialdehyde. 3-Hydroxyanthranilate + Oxygen <=> 2-Amino-3-carboxymuconate semialdehyde (R02665, EC 1.13.11.6). Catalysed by 3-hydroxyanthranilate 3,4-dioxygenase: TDEL0E05010 (TDEL_0E05010).
6) 2-Amino-3-carboxymuconate semialdehyde => Quinolinate. Quinolinate + H2O <=> 2-Amino-3-carboxymuconate semialdehyde (R04293). Non-enzymatic.
7) Quinolinate => Nicotinate D-ribonucleotide. Nicotinate D-ribonucleotide + Diphosphate + CO2 <=> Quinolinate + 5-Phospho-alpha-D-ribose 1-diphosphate (R03348, EC 2.4.2.19). Catalysed by nicotinate-nucleotide pyrophosphorylase (carboxylating): TDEL0D06310 (TDEL_0D06310).
8) Nicotinate D-ribonucleotide => Deamino-NAD+. ATP + Nicotinate D-ribonucleotide <=> Diphosphate + Deamino-NAD+ (R03005, EC 2.7.7.1, 2.7.7.18). Catalysed by nicotinamide mononucleotide adenylyltransferase: TDEL0D03050 (TDEL_0D03050).
9) Deamino-NAD+ => NAD+. ATP + Deamino-NAD+ + L-Glutamine + H2O <=> AMP + Diphosphate + NAD+ + L-Glutamate (R00257, EC 6.3.5.1). Catalysed by NAD+ synthase (glutamine-hydrolysing): TDEL0E02700 (TDEL_0E02700).

## Ubiquinone biosynthesis, eukaryotes, 4-hydroxybenzoate + polyprenyl-PP => ubiquinone (module M00128, complete in this genome)
1) 4-Hydroxybenzoate + all-trans-Polyprenyl diphosphate => 4-Hydroxy-3-polyprenylbenzoate. all-trans-Polyprenyl diphosphate + 4-Hydroxybenzoate <=> 4-Hydroxy-3-polyprenylbenzoate + Diphosphate (R05000, EC 2.5.1.39). Catalysed by 4-hydroxybenzoate polyprenyltransferase: TDEL0A07760 (TDEL_0A07760).
2) 4-Hydroxy-3-polyprenylbenzoate => 3,4-Dihydroxy-5-polyprenylbenzoate. 4-Hydroxy-3-polyprenylbenzoate + 2 Reduced [2Fe-2S] ferredoxin + Oxygen + 2 H+ <=> 3,4-Dihydroxy-5-polyprenylbenzoate + 2 Oxidized [2Fe-2S] ferredoxin + H2O (R08770, EC 1.14.15.45). Catalysed by 4-hydroxy-3-polyprenylbenzoate 5-hydroxylase / 2-methoxy-6-polyprenylphenol 4-hydroxylase: TDEL0C05980 (TDEL_0C05980).
3) 3,4-Dihydroxy-5-polyprenylbenzoate => 3-Methoxy-4-hydroxy-5-polyprenylbenzoate. 3,4-Dihydroxy-5-polyprenylbenzoate + S-Adenosyl-L-methionine <=> 3-Methoxy-4-hydroxy-5-polyprenylbenzoate + S-Adenosyl-L-homocysteine (R08771, EC 2.1.1.114). Catalysed by polyprenyldihydroxybenzoate methyltransferase / 3-demethylubiquinol 3-O-methyltransferase: TDEL0D05250 (TDEL_0D05250).
4) 3-Methoxy-4-hydroxy-5-polyprenylbenzoate => 2-Polyprenyl-6-methoxyphenol. 3-Methoxy-4-hydroxy-5-polyprenylbenzoate <=> 2-Polyprenyl-6-methoxyphenol + CO2 (R08772, EC 4.1.1.130). Catalysed by 4-hydroxy-3-methoxy-5-polyprenylbenzoate decarboxylase: TDEL0F05350 (TDEL_0F05350).
5) 2-Polyprenyl-6-methoxyphenol => 2-Methoxy-6-all-trans-polyprenyl-1,4-benzoquinol. 2-Polyprenyl-6-methoxyphenol + 2 Reduced [2Fe-2S] ferredoxin + Oxygen + 2 H+ <=> 2-Methoxy-6-all-trans-polyprenyl-1,4-benzoquinol + 2 Oxidized [2Fe-2S] ferredoxin + H2O (R13426, EC 1.14.15.46). Catalysed by 4-hydroxy-3-polyprenylbenzoate 5-hydroxylase / 2-methoxy-6-polyprenylphenol 4-hydroxylase: TDEL0C05980.
6) 2-Methoxy-6-all-trans-polyprenyl-1,4-benzoquinol => 5-Methoxy-2-methyl-3-(all-trans-polyprenyl)benzene-1,4-diol. S-Adenosyl-L-methionine + 2-Methoxy-6-all-trans-polyprenyl-1,4-benzoquinol <=> S-Adenosyl-L-homocysteine + 5-Methoxy-2-methyl-3-(all-trans-polyprenyl)benzene-1,4-diol (R09737, EC 2.1.1.201). Catalysed by 2-methoxy-6-polyprenyl-1,4-benzoquinol methylase: TDEL0B00640 (TDEL_0B00640).
7) 5-Methoxy-2-methyl-3-(all-trans-polyprenyl)benzene-1,4-diol => 2-Polyprenyl-3-methyl-6-methoxy-1,4-benzoquinone. Reaction R13456. No gene is listed for this step.
8) 2-Polyprenyl-3-methyl-6-methoxy-1,4-benzoquinone => 2-Polyprenyl-3-methyl-5-hydroxy-6-methoxy-1,4-benzoquinone. 2-Polyprenyl-3-methyl-6-methoxy-1,4-benzoquinone + NADH + Oxygen <=> 2-Polyprenyl-3-methyl-5-hydroxy-6-methoxy-1,4-benzoquinone + NAD+ + H2O (R13408, EC 1.14.13.253). Catalysed by 3-demethoxyubiquinone 3-hydroxylase (NADH): TDEL0D02560 (TDEL_0D02560).
9) 2-Polyprenyl-3-methyl-5-hydroxy-6-methoxy-1,4-benzoquinone => Ubiquinone. 2-Polyprenyl-3-methyl-5-hydroxy-6-methoxy-1,4-benzoquinone + S-Adenosyl-L-methionine <=> Ubiquinone + S-Adenosyl-L-homocysteine (R08781, EC 2.1.1.64). Catalysed by polyprenyldihydroxybenzoate methyltransferase / 3-demethylubiquinol 3-O-methyltransferase: TDEL0D05250.

## De novo pyrimidine biosynthesis, glutamine (+ PRPP) => UMP (module M00051, complete in this genome)
1) L-Glutamine => Carbamoyl phosphate. 2 ATP + L-Glutamine + HCO3- + H2O <=> 2 ADP + Orthophosphate + L-Glutamate + Carbamoyl phosphate (R00575, EC 6.3.5.5). Catalysed by carbamoyl-phosphate synthase large subunit: TDEL0C03570 (TDEL_0C03570); carbamoyl-phosphate synthase small subunit: TDEL0B03330 (TDEL_0B03330); carbamoyl-phosphate synthase / aspartate carbamoyltransferase: TDEL0H01050 (TDEL_0H01050).
2) Carbamoyl phosphate => N-Carbamoyl-L-aspartate. Carbamoyl phosphate + L-Aspartate <=> Orthophosphate + N-Carbamoyl-L-aspartate (R01397, EC 2.1.3.2). Catalysed by carbamoyl-phosphate synthase / aspartate carbamoyltransferase: TDEL0H01050.
3) N-Carbamoyl-L-aspartate => (S)-Dihydroorotate. (S)-Dihydroorotate + H2O <=> N-Carbamoyl-L-aspartate (R01993, EC 3.5.2.3). Catalysed by dihydroorotase: TDEL0H01390 (TDEL_0H01390).
4) (S)-Dihydroorotate => Orotate. (S)-Dihydroorotate + Fumarate <=> Orotate + Succinate (R01867, EC 1.3.98.1). Catalysed by dihydroorotate dehydrogenase (fumarate): TDEL0F05620 (TDEL_0F05620). Alternatively: (S)-Dihydroorotate + Quinone <=> Orotate + Hydroquinone (R01868, EC 1.3.5.2). Catalysed by dihydroorotate dehydrogenase: TDEL0H01680 (TDEL_0H01680).
5) Orotate + 5-Phospho-alpha-D-ribose 1-diphosphate => Orotidine 5'-phosphate. Orotidine 5'-phosphate + Diphosphate <=> Orotate + 5-Phospho-alpha-D-ribose 1-diphosphate (R01870, EC 2.4.2.10). Catalysed by orotate phosphoribosyltransferase: TDEL0B00700 (TDEL_0B00700).
6) Orotidine 5'-phosphate => UMP. Orotidine 5'-phosphate <=> UMP + CO2 (R00965, EC 4.1.1.23). Catalysed by orotidine-5'-phosphate decarboxylase: TDEL0B05270 (TDEL_0B05270).

## Thiamine biosynthesis, pyridoxal-5P => TMP/thiamine/TPP (module M00898, complete in this genome)
1) Glycine + NAD+ => ADP-5-ethyl-4-methylthiazole-2-carboxylate. NAD+ + Glycine + [Protein]-L-cysteine <=> ADP-5-ethyl-4-methylthiazole-2-carboxylate + Nicotinamide + [Protein]-dehydroalanine + 3 H2O (R10685, EC 2.4.2.60). Catalysed by cysteine-dependent adenosine diphosphate thiazole synthase: TDEL0H00200 (TDEL_0H00200).
2) ADP-5-ethyl-4-methylthiazole-2-carboxylate => 2-(2-Carboxy-4-methylthiazol-5-yl)ethyl phosphate. Reaction R10711. No gene is listed for this step.
3) New starting compound: Pyridoxal phosphate => 4-Amino-2-methyl-5-(phosphooxymethyl)pyrimidine. Pyridoxal phosphate + L-Histidine <=> 4-Amino-2-methyl-5-(phosphooxymethyl)pyrimidine (R10686). Catalysed by pyrimidine precursor biosynthesis enzyme: TDEL0E03920 (TDEL_0E03920).
4) 4-Amino-2-methyl-5-(phosphooxymethyl)pyrimidine => 4-Amino-5-hydroxymethyl-2-methylpyrimidine diphosphate. ATP + 4-Amino-2-methyl-5-(phosphooxymethyl)pyrimidine <=> ADP + 4-Amino-5-hydroxymethyl-2-methylpyrimidine diphosphate (R04509, EC 2.7.4.7). Catalysed by hydroxymethylpyrimidine/phosphomethylpyrimidine kinase / thiaminase: TDEL0D04490 (TDEL_0D04490).
5) 4-Amino-5-hydroxymethyl-2-methylpyrimidine diphosphate + 2-(2-Carboxy-4-methylthiazol-5-yl)ethyl phosphate => Thiamin monophosphate. 4-Amino-5-hydroxymethyl-2-methylpyrimidine diphosphate + 2-(2-Carboxy-4-methylthiazol-5-yl)ethyl phosphate <=> Thiamin monophosphate + Diphosphate + CO2 (R10712, EC 2.5.1.3). Catalysed by thiamine-phosphate diphosphorylase / hydroxyethylthiazole kinase: TDEL0E05400 (TDEL_0E05400).
6) Thiamin monophosphate => Thiamine. Thiamin monophosphate + H2O <=> Thiamine + Orthophosphate (R02135, EC 3.1.3.1, 3.1.3.100). Catalysed by alkaline phosphatase: TDEL0B01360 (TDEL_0B01360); thiamine phosphate phosphatase / amino-HMP aminohydrolase: TDEL0B05720 (TDEL_0B05720).
7) Thiamine => Thiamin diphosphate. ATP + Thiamine <=> AMP + Thiamin diphosphate (R00619, EC 2.7.6.2). Catalysed by thiamine pyrophosphokinase: TDEL0A03430 (TDEL_0A03430).

## Adenine ribonucleotide biosynthesis, IMP => ADP,ATP (module M00049, complete in this genome)
1) IMP => N6-(1,2-Dicarboxyethyl)-AMP. GTP + IMP + L-Aspartate <=> GDP + Orthophosphate + N6-(1,2-Dicarboxyethyl)-AMP (R01135, EC 6.3.4.4). Catalysed by adenylosuccinate synthase: TDEL0A00660 (TDEL_0A00660).
2) N6-(1,2-Dicarboxyethyl)-AMP => AMP. N6-(1,2-Dicarboxyethyl)-AMP <=> Fumarate + AMP (R01083, EC 4.3.2.2). Catalysed by adenylosuccinate lyase: TDEL0E01760 (TDEL_0E01760).
3) AMP => ADP. ATP + AMP <=> 2 ADP (R00127, EC 2.7.4.3). Catalysed by adenylate kinase: TDEL0B01950 (TDEL_0B01950); adenylate kinase: TDEL0C02000 (TDEL_0C02000). Alternatively: Nucleoside triphosphate + AMP <=> NDP + ADP (R00333, EC 2.7.4.10). Catalysed by nucleoside-triphosphate--adenylate kinase: TDEL0A01280 (TDEL_0A01280).
4) ADP => ATP. ATP + NDP <=> ADP + Nucleoside triphosphate (R00331, EC 2.7.4.6). Catalysed by nucleoside-diphosphate kinase: TDEL0B06990 (TDEL_0B06990).

## Pyrimidine ribonucleotide biosynthesis, UMP => UDP/UTP,CDP/CTP (module M00052, complete in this genome)
1) UMP <=> UDP. ATP + UMP <=> ADP + UDP (R00158, EC 2.7.4.14). Catalysed by UMP-CMP kinase: TDEL0B07620 (TDEL_0B07620).
2) UDP <=> UTP. ATP + UDP <=> ADP + UTP (R00156, EC 2.7.4.6). Catalysed by nucleoside-diphosphate kinase: TDEL0B06990.
3) UTP => CTP. ATP + UTP + Ammonia <=> ADP + Orthophosphate + CTP (R00571, EC 6.3.4.2). Catalysed by CTP synthase: TDEL0C03390 (TDEL_0C03390). Alternatively: ATP + UTP + L-Glutamine + H2O <=> ADP + Orthophosphate + CTP + L-Glutamate (R00573, EC 6.3.4.2). Catalysed by CTP synthase: TDEL0C03390.
4) CTP <=> CDP. ATP + CDP <=> ADP + CTP (R00570, EC 2.7.4.6). Catalysed by nucleoside-diphosphate kinase: TDEL0B06990.

## Coenzyme A biosynthesis, pantothenate => CoA (module M00120, complete in this genome)
1) Pantothenate => D-4'-Phosphopantothenate. ATP + Pantothenate <=> ADP + D-4'-Phosphopantothenate (R03018, EC 2.7.1.33). Catalysed by type II pantothenate kinase: TDEL0C06850 (TDEL_0C06850).
2) D-4'-Phosphopantothenate => (R)-4'-Phosphopantothenoyl-L-cysteine. ATP + D-4'-Phosphopantothenate + L-Cysteine <=> AMP + Diphosphate + (R)-4'-Phosphopantothenoyl-L-cysteine (R04230, EC 6.3.2.51). Catalysed by phosphopantothenate---cysteine ligase (ATP): TDEL0G02350 (TDEL_0G02350).
3) (R)-4'-Phosphopantothenoyl-L-cysteine => Pantetheine 4'-phosphate. (R)-4'-Phosphopantothenoyl-L-cysteine <=> Pantetheine 4'-phosphate + CO2 (R03269, EC 4.1.1.36). Catalysed by phosphopantothenoylcysteine decarboxylase: TDEL0B07400 (TDEL_0B07400).
4) Pantetheine 4'-phosphate => Dephospho-CoA. ATP + Pantetheine 4'-phosphate <=> Diphosphate + Dephospho-CoA (R03035, EC 2.7.7.3). Catalysed by pantetheine-phosphate adenylyltransferase: TDEL0G00400 (TDEL_0G00400).
5) Dephospho-CoA => CoA. ATP + Dephospho-CoA <=> ADP + CoA (R00130, EC 2.7.1.24). Catalysed by dephospho-CoA kinase: TDEL0F05280 (TDEL_0F05280).

## Pantothenate biosynthesis, 2-oxoisovalerate/spermine => pantothenate (module M00913, complete in this genome)
1) 3-Methyl-2-oxobutanoic acid => 2-Dehydropantoate. 5,10-Methylenetetrahydrofolate + 3-Methyl-2-oxobutanoic acid + H2O <=> Tetrahydrofolate + 2-Dehydropantoate (R01226, EC 2.1.2.11). Catalysed by 3-methyl-2-oxobutanoate hydroxymethyltransferase: TDEL0A05270 (TDEL_0A05270).
2) 2-Dehydropantoate => (R)-Pantoate. (R)-Pantoate + NADP+ <=> 2-Dehydropantoate + NADPH + H+ (R02472, EC 1.1.1.169). Catalysed by 2-dehydropantoate 2-reductase: TDEL0E02920 (TDEL_0E02920).
3) New starting compound: Spermine => 3-Aminopropanal. Spermine + Oxygen + H2O <=> Spermidine + 3-Aminopropanal + Hydrogen peroxide (R09076, EC 1.5.3.17). Catalysed by polyamine oxidase: TDEL0B06550 (TDEL_0B06550).
4) 3-Aminopropanal => beta-Alanine. 3-Aminopropanal + NAD+ + H2O <=> beta-Alanine + NADH + H+ (R00904, EC 1.2.1.3). Catalysed by aldehyde dehydrogenase (NAD+): TDEL0A02140 (TDEL_0A02140), TDEL0B03240 (TDEL_0B03240), TDEL0G02690 (TDEL_0G02690), TDEL0H01830 (TDEL_0H01830), TDEL0H04450 (TDEL_0H04450).
5) (R)-Pantoate + beta-Alanine => Pantothenate. ATP + (R)-Pantoate + beta-Alanine <=> AMP + Diphosphate + Pantothenate (R02473, EC 6.3.2.1). Catalysed by pantoate--beta-alanine ligase: TDEL0B02250 (TDEL_0B02250).

## C1-unit interconversion, eukaryotes (module M00141, complete in this genome)
1) Tetrahydrofolate => 5,10-Methylenetetrahydrofolate. 5,10-Methylenetetrahydrofolate + Glycine + H2O <=> Tetrahydrofolate + L-Serine (R00945, EC 2.1.2.1). Catalysed by glycine hydroxymethyltransferase: TDEL0C00630 (TDEL_0C00630), TDEL0D02070 (TDEL_0D02070).
2) 5,10-Methylenetetrahydrofolate <=> 5,10-Methenyltetrahydrofolate. 5,10-Methylenetetrahydrofolate + NADP+ <=> 5,10-Methenyltetrahydrofolate + NADPH (R01220, EC 1.5.1.5). Catalysed by methylenetetrahydrofolate dehydrogenase (NADP+) / methenyltetrahydrofolate cyclohydrolase / formyltetrahydrofolate synthetase: TDEL0E04950 (TDEL_0E04950), TDEL0F02070 (TDEL_0F02070).
3) 5,10-Methenyltetrahydrofolate <=> 10-Formyltetrahydrofolate. 5,10-Methenyltetrahydrofolate + H2O <=> 10-Formyltetrahydrofolate + H+ (R01655, EC 3.5.4.9). Catalysed by methylenetetrahydrofolate dehydrogenase (NADP+) / methenyltetrahydrofolate cyclohydrolase / formyltetrahydrofolate synthetase: TDEL0E04950, TDEL0F02070.
4) 10-Formyltetrahydrofolate => Tetrahydrofolate. Tetrahydrofolate + Formate + ATP <=> ADP + Orthophosphate + 10-Formyltetrahydrofolate (R00943, EC 6.3.4.3). Catalysed by methylenetetrahydrofolate dehydrogenase (NADP+) / methenyltetrahydrofolate cyclohydrolase / formyltetrahydrofolate synthetase: TDEL0E04950, TDEL0F02070.

## Lipoic acid biosynthesis, eukaryotes, octanoyl-ACP => dihydrolipoyl-H (module M00882, complete in this genome)
1) Octanoyl-[acp] => [Glycine cleavage system H]-N6-octanoyl-L-lysine. Octanoyl-[acp] + Glycine cleavage system H <=> [Glycine cleavage system H]-N6-octanoyl-L-lysine + Acyl-carrier protein (R12428, EC 2.3.1.181). Catalysed by lipoyl(octanoyl) transferase 2: TDEL0F05310 (TDEL_0F05310).
